AGORA2 Escherichia coli 4 0522: Terpenoid backbone biosynthesis
Organism: Escherichia coli 4 0522
20 reactions and 16 genes.

1. 1-deoxy-D-xylulose 5-phosphate synthase, EC 4.1.3.37
   Glyceraldehyde 3-phosphate + H+ + Pyruvate => CO2 + 1-deoxy-D-xylulose 5-phosphate  (cytosol)
   Genes: 869681.4.789.peg

2. 1-deoxy-D-xylulose reductoisomerase, reversible, EC 1.1.1.267
   1-deoxy-D-xylulose 5-phosphate + H+ + NADPH <=> 2-C-methyl-D-erythritol 4-phosphate + NADP+  (cytosol)
   Genes: EC40522_RS22480 or WP_000811949.1

3. 2-C-methyl-D-erythritol 4-phosphate cytidylyltransferase, EC 2.7.7.60
   2-C-methyl-D-erythritol 4-phosphate + CTP + H+ => 4-(cytidine 5-diphospho)-2-C-methyl-D-erythritol + Diphosphate  (cytosol)
   Genes: EC40522_RS06090 or WP_000246138.1

4. 4-(cytidine 5-diphospho)-2-C-methyl-D-erythritol kinase, EC 2.7.1.148
   4-(cytidine 5-diphospho)-2-C-methyl-D-erythritol + ATP => 2-phospho-4-(cytidine 5-diphospho)-2-C-methyl-D-erythritol + ADP + H+  (cytosol)
   Genes: EC40522_RS04510

5. 2-C-methyl-D-erythritol 2,4-cyclodiphosphate synthase, EC 4.6.1.12
   2-phospho-4-(cytidine 5-diphospho)-2-C-methyl-D-erythritol => 2-C-methyl-D-erythritol 2,4-cyclodiphosphate + CMP  (cytosol)
   Genes: WP_001219242.1 or EC40522_RS06095

6. 2C-methyl-D-erythritol 2,4 cyclodiphosphate dehydratase, EC 1.17.7.1
   2-C-methyl-D-erythritol 2,4-cyclodiphosphate + NADH => 1-hydroxy-2-methyl-2-(E)-butenyl 4-diphosphate + H2O + NAD+  (cytosol)
   Genes: EC40522_RS0227560

7. 1-hydroxy-2-methyl-2-(E)-butenyl 4-diphosphate reductase (dmpp), EC 1.17.1.2
   1-hydroxy-2-methyl-2-(E)-butenyl 4-diphosphate + H+ + NADH => Dimethylallyl diphosphate + H2O + NAD+  (cytosol)
   Genes: EC40522_RS21755 or WP_001166395.1

8. Dimethylallyl-diphosphate:aspulvinone-E dimethylallyltransferase
   Aspulvinone E + 2 Dimethylallyl diphosphate <=> Aspulvinone H + 2 Diphosphate  (cytosol)
   Genes: EC40522_RS02845

9. 4-hydroxy-3-methylbut-2-enyl diphosphate reductase (NADP), reversible, EC 1.17.1.2
   1-hydroxy-2-methyl-2-(E)-butenyl 4-diphosphate + H+ + NADPH <=> Dimethylallyl diphosphate + H2O + NADP+  (cytosol)
   Genes: EC40522_RS21755 or WP_001166395.1

10. dimethylallyl-diphosphate:leachianone-G 2-dimethylallyltransferase
   Dimethylallyl diphosphate + Leachianone G <=> Diphosphate + Sophoraflavanone G  (cytosol)
   Genes: EC40522_RS24655

11. dimethylallyl-diphosphate:naringenin 8-dimethylallyltransferase
   Dimethylallyl diphosphate + Naringenin <=> Flavaprenin + Diphosphate  (cytosol)
   Genes: EC40522_RS02240

12. 1-hydroxy-2-methyl-2-(E)-butenyl 4-diphosphate reductase (ipdp), EC 1.17.1.2
   1-hydroxy-2-methyl-2-(E)-butenyl 4-diphosphate + H+ + NADH => H2O + Isopentenyl diphosphate + NAD+  (cytosol)
   Genes: EC40522_RS21755 or WP_001166395.1

13. geranylgeranyltranstransferase, EC 2.5.1.81
   2-trans,6-trans,10-trans-geranylgeranyl diphosphate(3-) + Isopentenyl diphosphate => all-trans-Pentaprenyl diphosphate + Diphosphate  (cytosol)
   Genes: EC40522_RS09495

14. trans-pentaprenyltranstransferase, EC 2.5.1.90
   Isopentenyl diphosphate + all-trans-Pentaprenyl diphosphate => all-trans-Hexaprenyl diphosphate + Diphosphate  (cytosol)
   Genes: EC40522_RS09495

15. trans-hexaprenyltranstransferase, EC 2.5.1.30
   all-trans-Hexaprenyl diphosphate + Isopentenyl diphosphate => all-trans-Heptaprenyl diphosphate + Diphosphate  (cytosol)
   Genes: EC40522_RS09495

16. all-trans-Heptaprenyltransferase, EC 2.5.1.90
   all-trans-Heptaprenyl diphosphate + Isopentenyl diphosphate => all-trans-Octaprenyl diphosphate + Diphosphate  (cytosol)
   Genes: EC40522_RS09495

17. prenyl transferase, EC 2.5.1.30
   Farnesyl diphosphate + 4 Isopentenyl diphosphate => all-trans-Heptaprenyl diphosphate + 4 Diphosphate  (cytosol)

18. isopentenyl-diphosphateNAD(P)+ oxidoreductase, EC 1.17.1.2
   1-hydroxy-2-methyl-2-(E)-butenyl 4-diphosphate + H+ + NADPH => H2O + Isopentenyl diphosphate + NADP+  (cytosol)
   Genes: WP_001166395.1 or EC40522_RS21755

19. S-prenyl-L-cysteine:oxygen oxidoreductase
   H2O + O2 + Prenyl-L-cysteine => L-cysteine + Hydrogen peroxide + Prenal  (cytosol)
   Genes: WP_001295196.1

20. solanesyl-diphosphate:4-hydroxybenzoate nonaprenyltransferase
   4-hydroxybenzoate + all-trans-Nonaprenyl diphosphate; solanesyl diphosphate <=> Nonaprenyl-4-hydroxybenzoate + Diphosphate  (cytosol)
   Genes: EC40522_RS02845